# Cardiolipin Biosynthesis CL(16:1(9Z)/18:1(9Z)/20:5(5Z,8Z,11Z,14Z,17Z)/22:5(7Z,10Z,13Z,16Z,19Z)) (SMP0210150)

Organism: Homo sapiens
Category: Metabolite Pathway / Metabolic

## Summary
Cardiolipin (CL) is an important component of the inner mitochondrial membrane where it constitutes about 20% of the total lipid composition. It is essential for the optimal function of numerous enzymes that are involved in mitochondrial energy metabolism (Wikipedia). Cardiolipin biosynthesis occurs mainly in the mitochondria, but there also exists an alternative synthesis route for CDP-diacylglycerol that takes place in the endoplasmic reticulum. This second route may supplement this pathway. All membrane-localized enzymes are coloured dark green in the image. First, dihydroxyacetone phosphate (or glycerone phosphate) from glycolysis is used by the cytosolic enzyme glycerol-3-phosphate dehydrogenase [NAD(+)] to synthesize sn-glycerol 3-phosphate. Second, the mitochondrial outer membrane enzyme glycerol-3-phosphate acyltransferase esterifies an acyl-group to the sn-1 position of sn-glycerol 3-phosphate to form 1-acyl-sn-glycerol 3-phosphate (lysophosphatidic acid or LPA). Third, the enzyme 1-acyl-sn-glycerol-3-phosphate acyltransferase converts LPA into phosphatidic acid (PA or 1,2-diacyl-sn-glycerol 3-phosphate) by esterifying an acyl-group to the sn-2 position of the glycerol backbone. PA is then transferred to the inner mitochondrial membrane to continue cardiolipin synthesis. Fourth, magnesium-dependent phosphatidate cytidylyltransferase catalyzes the conversion of PA into CDP-diacylglycerol. Fifth, CDP-diacylglycerol--glycerol-3-phosphate 3-phosphatidyltransferase synthesizes phosphatidylglycerophosphate (PGP). Sixth, phosphatidylglycerophosphatase and protein-tyrosine phosphatase dephosphorylates PGP to form phosphatidylglycerol (PG). Last, cardiolipin synthase catalyzes the synthesis of cardiolipin by transferring a phosphatidyl group from a second CDP-diacylglycerol to PG. It requires a divalent metal cation cofactor.

## References
PMID 16678169, PMID 21173190, PMID 22409430, PMID 18238778, PMID 24549054, PMID 7772607, PMID 14702039, PMID 17974005